One subsystem of Bacillus subtilis 168 iYO844; starch-helper test configuration (mifne/co-cultivation-metabolic-atlas), a genome-scale metabolic model of Bacillus subtilis subsp. subtilis str. 168: 3 reactions and 14 genes.
The model file names no subsystems; reactions are grouped by the subsystem or pathway that their identifiers have in BiGG, VMH, KEGG or MetaCyc, so a group may be only a fragment of its pathway.

1. ATP synthase (four protons for one ATP), EC 3.6.3.14
   ADP [cytosol] + 4 H+ [extracellular space] + Phosphate [cytosol] ⇌ ATP [cytosol] + H2O [cytosol] + 3 H+ [cytosol]
   Genes: atpI [BSU36880] and atpB [BSU36870] and atpE [BSU36860] and atpF [BSU36850] and atpH [BSU36840] and atpA [BSU36830] and atpG [BSU36820] and atpD [BSU36810] and atpC [BSU36800]

2. Nitrite Reductase (NADH), EC 1.7.1.4, 1.7.1.15
   5 H+ + 3 NADH + Nitrite → 2 H2O + 3 NAD+ + Ammonium  (cytosol)
   Genes: nasD [BSU03300] and nasE [BSU03290]

3. Thioredoxin reductase (NADPH), EC 1.8.1.9, 1.6.4.5
   H+ + NADPH + Oxidized thioredoxin → NADP+ + Reduced thioredoxin  (cytosol)
   Genes: trxB [BSU34790] or trxBB [BSU32110] or ffoR [BSU03270]

Subsystem: Oxidative Phosphorylation